Integrated stress response (ISR) signaling pathway - Corynebacterium urealyticum DSM 7109
KEGG pathway cur04156
Organism: Corynebacterium urealyticum DSM 7109 (Prokaryotes > Bacteria > Actinomycetota > Corynebacterium)
Projected from a reference pathway through KEGG orthologs, so not all of it need apply to this organism.
Class: Cellular Processes > Cell growth and death

Genes:
cu1815: molecular chaperone DnaK [K04043]
